Nicotinate and nicotinamide metabolism in Dorea longicatena 1 (metagenomic species pangenome msp_0307)
Subsystem of Gut microbiome atlas model msp_0307, a genome-scale metabolic model of Dorea longicatena 1 (metagenomic species pangenome msp_0307). It holds 18 reactions.
The model file names no subsystems; reactions are grouped by the subsystem or pathway that their identifiers have in BiGG, VMH, KEGG or MetaCyc, so a group may be only a fragment of its pathway.

reaction | equation | compartment | EC | gene rule | PMID
rxn00076: NAD+ phosphohydrolase | H2O + NAD => AMP + Nicotinamide ribonucleotide | cytosol | 3.6.1.22, 3.6.1.9 | - | -
rxn00105: ATP:nicotinamide-nucleotide adenylyltransferase | ATP + Nicotinamide ribonucleotide <=> NAD + PPi | cytosol | 2.7.7.1, 2.7.7.18 | - | -
rxn01669: Nicotinamide-D-ribonucleotide amidohydrolase | H2O + Nicotinamide ribonucleotide => NH3 + Nicotinate ribonucleotide | cytosol | 3.5.1.42 | - | -
rxn01265: Nicotinate D-ribonucleotide:pyrophosphate phosphoribosyltransferase | PPi + Nicotinate ribonucleotide <=> H+ + PRPP + Niacin | cytosol | 2.4.2.11 | - | -
rxn02402: Nicotinate-nucleotide:pyrophosphate phosphoribosyltransferase | CO2 + PPi + Nicotinate ribonucleotide <=> 2 H+ + PRPP + Quinolinate | cytosol | 2.4.2.19 | - | -
rxn01647: Nicotinate D-ribonucleoside:orthophosphate ribosyltransferase | Phosphate + Nicotinate D-ribonucleoside <=> Niacin + Ribose 1-phosphate | cytosol | 2.4.2.1 | - | -
rxn01646: N-Ribosylnicotinamide:orthophosphate ribosyltransferase | Phosphate + N-Ribosylnicotinamide <=> Nicotinamide + Ribose 1-phosphate | cytosol | 2.4.2.1 | - | -
rxn02155: ATP:nicotinamide-nucleotide adenylyltransferase | ATP + Nicotinate ribonucleotide <=> PPi + Deamido-NAD | cytosol | 2.7.7.1, 2.7.7.18 | - | -
rxn00190: Deamido-NAD+:L-glutamine amido-ligase (AMP-forming) | H2O + ATP + L-Glutamine + Deamido-NAD => NAD + PPi + AMP + L-Glutamate | cytosol | 6.3.5.1 | - | -
rxn02154: Deamino-NAD+ nucleotidohydrolase | H2O + Deamido-NAD => AMP + Nicotinate ribonucleotide | cytosol | 3.6.1.9, 3.6.1.22 | - | -
rxn00077: ATP:NAD+ 2'-phosphotransferase | ATP + NAD => NADP + ADP | cytosol | 2.7.1.23 | - | -
rxn00338: L-aspartate oxidase | O2 + L-Aspartate => H2O2 + H+ + Iminoaspartate | cytosol | 1.4.3.16 | - | -
rxn02988: quinolinate synthase | Glycerone-phosphate + Iminoaspartate => 2 H2O + Phosphate + H+ + Quinolinate | cytosol | 2.5.1.72 | - | -
rxn00942: N-Ribosylnicotinamide ribohydrolase | H2O + N-Ribosylnicotinamide => H+ + D-Ribose + Nicotinamide | cytosol | 3.2.2.1 | - | -
rxn01261: nicotinate:NADP+ 6-oxidoreductase (hydroxylating) | NADPH + H+ + 6-Hydroxynicotinate => H2O + NADP + Niacin | cytosol | 1.17.1.5 | - | -
rxn02202: 2,3-Dimethylmalate hydro-lyase | 2,3-Dimethylmalate <=> H2O + Dimethylmaleic acid | cytosol | 4.2.1.85 | - | -
rxn11592: Aldehyde:oxygen oxidoreductase | H2O + O2 + 1-Methylnicotinamide => H2O2 + H+ + 1-Methyl-4-pyridone-3-carboximide | cytosol | 1.2.3.1 | - | -
rxn11917: Aldehyde:oxygen oxidoreductase | H2O + O2 + 1-Methylnicotinamide => H2O2 + H+ + N'-Methyl-2-pyridone-5-carboxamide | cytosol | 1.2.3.1 | - | -